Galactose metabolism - Bacillus cereus B4264
KEGG pathway bcb00052
Organism: Bacillus cereus B4264 (Prokaryotes > Bacteria > Bacilli > Bacillus)
Projected from a reference pathway through KEGG orthologs, so not all of it need apply to this organism.
Class: Metabolism > Carbohydrate metabolism

## Reactions
  UDP-alpha-D-galactose <=> UDP-glucose. UDP-glucose <=> UDP-alpha-D-galactose (R00291, EC 5.1.3.2). Catalysed by UDP-glucose 4-epimerase: BCB4264_A0510, galE2 (BCB4264_A5574), galE1 (BCB4264_A5388), BCB4264_A0323.
  D-Tagatose 6-phosphate <=> D-Tagatose 1,6-bisphosphate. D-Tagatose 6-phosphate + ATP <=> D-Tagatose 1,6-bisphosphate + ADP (R03236, EC 2.7.1.11). Catalysed by 6-phosphofructokinase 1: pfkA (BCB4264_A4709).
  D-Tagatose 6-phosphate <=> D-Tagatose 1,6-bisphosphate. CTP + D-Tagatose 6-phosphate <=> CDP + D-Tagatose 1,6-bisphosphate (R03237, EC 2.7.1.11). Catalysed by 6-phosphofructokinase 1: pfkA.
  D-Tagatose 6-phosphate <=> D-Tagatose 1,6-bisphosphate. UTP + D-Tagatose 6-phosphate <=> UDP + D-Tagatose 1,6-bisphosphate (R03238, EC 2.7.1.11). Catalysed by 6-phosphofructokinase 1: pfkA.
  D-Tagatose 6-phosphate <=> D-Tagatose 1,6-bisphosphate. ITP + D-Tagatose 6-phosphate <=> IDP + D-Tagatose 1,6-bisphosphate (R03239, EC 2.7.1.11). Catalysed by 6-phosphofructokinase 1: pfkA.
  alpha-D-Glucose <=> alpha-D-Glucose 6-phosphate. ATP + alpha-D-Glucose <=> ADP + alpha-D-Glucose 6-phosphate (R01786, EC 2.7.1.2). Catalysed by glucokinase: glcK (BCB4264_A4377).
  Sucrose => D-Glucose + D-Fructose. Sucrose + H2O <=> D-Fructose + D-Glucose (R00801, EC 3.2.1.10, 3.2.1.20, 3.2.1.26). Catalysed by oligo-1,6-glucosidase: malL (BCB4264_A4121); alpha-glucosidase: BCB4264_A0427; beta-fructofuranosidase: scrB (BCB4264_A0809).
  Raffinose => Melibiose. Raffinose + H2O <=> Melibiose + D-Fructose (R02410, EC 3.2.1.26). Catalysed by beta-fructofuranosidase: scrB.
  Stachyose => D-Gal alpha 1->6D-Gal alpha 1->6D-Glucose. Stachyose + H2O <=> D-Gal alpha 1->6D-Gal alpha 1->6D-Glucose + D-Fructose (R03635, EC 3.2.1.26). Catalysed by beta-fructofuranosidase: scrB.
  D-Glucose 1-phosphate <=> UDP-glucose. UTP + D-Glucose 1-phosphate <=> Diphosphate + UDP-glucose (R00289, EC 2.7.7.9). Catalysed by UTP--glucose-1-phosphate uridylyltransferase: gtaB (BCB4264_A5050).
  D-Glucose 1-phosphate <=> alpha-D-Glucose 6-phosphate (R00959, EC 5.4.2.2). Catalysed by phosphoglucomutase: BCB4264_A5051.
